Parageobacillus_toebii_MAG_01__testmultiplegenomes_RAST_fbamodel_SEED_model (TheMEMOLab/SalmonMicrobialGenomeAtlas_SMGA): Porphyrin and chlorophyll metabolism
Organism: Parageobacillus toebii
18 reactions and 8 genes.
The model file names no subsystems; reactions are grouped by the subsystem or pathway that their identifiers have in BiGG, VMH, KEGG or MetaCyc, so a group may be only a fragment of its pathway.

- 4 H+ + UroporphyrinogenI → 4 CO2 + CoproporphyrinogenI in the cytosol_0. Uroporphyrinogen I carboxy-lyase (EC 4.1.1.37), encoded by Parageobacillus_toebii_MAG_01__testmultiplegenomes.RAST.CDS.1391.
- ATP + (R)-1-Aminopropan-2-yl phosphate + Adenosylcobyric acid → ADP + Phosphate + H+ + Adenosyl cobinamide phosphate in the cytosol_0. adenosylcobyric acid:(R)-1-aminopropan-2-yl phosphate ligase (EC 6.3.1.10), encoded by Parageobacillus_toebii_MAG_01__testmultiplegenomes.RAST.CDS.407.
- GTP + Adenosyl cobinamide phosphate → PPi + H+ + Adenosylcobinamide-GDP in the cytosol_0. Adenosyl cobinamide phosphate guanyltransferase (EC 2.7.7.62), encoded by unknown gene.
- alpha-Ribazole + Adenosylcobinamide-GDP → GMP + Calomide + H+ in the cytosol_0. Adenosylcobalamin 5'-phosphate synthase (EC 2.7.8.26), encoded by unknown gene.
- H2O + Heme + Farnesyldiphosphate → PPi + H+ + hemeO in the cytosol_0. protoheme IX farnesyltransferase (EC 2.5.1.-), encoded by Parageobacillus_toebii_MAG_01__testmultiplegenomes.RAST.CDS.316.
- 5-Aminolevulinate ⇌ L-Glutamate1-semialdehyde in the cytosol_0. (S)-4-Amino-5-oxopentanoate 4,5-aminomutase (EC 5.4.3.8), encoded by Parageobacillus_toebii_MAG_01__testmultiplegenomes.RAST.CDS.1944.
- ATP + 1-Aminopropan-2-ol + Adenosylcobyric acid → ADP + Phosphate + H+ + Adenosyl cobinamide in the cytosol_0. adenosylcobyric acid:(R)-1-aminopropan-2-ol ligase (ADP-forming) (EC 6.3.1.10), encoded by Parageobacillus_toebii_MAG_01__testmultiplegenomes.RAST.CDS.407.
- ATP + Adenosyl cobinamide → H+ + ADP + Adenosyl cobinamide phosphate in the cytosol_0. Adenosyl cobinamide kinase (EC 2.7.1.156), encoded by unknown gene.
- 2 5-Aminolevulinate → 2 H2O + H+ + Porphobilinogen in the cytosol_0. 5 aminolevulinate hydro lyase adding 5 aminolevulinate and cyclizing porphobilinogen forming (EC 4.2.1.24), encoded by unknown gene.
- H2O + 4 Porphobilinogen → 4 NH3 + Hydroxymethylbilane in the cytosol_0. porphobilinogen 4 2 carboxyethyl 3 carboxymethylpyrrol 2 ylmethyltransferase hydrolysing (EC 2.5.1.61, 4.3.1.8), encoded by Parageobacillus_toebii_MAG_01__testmultiplegenomes.RAST.CDS.2182.
- Hydroxymethylbilane ⇌ H2O + UroporphyrinogenIII in the cytosol_0. Hydroxymethylbilane hydro-lyase(cyclizing) (EC 4.2.1.75), encoded by Parageobacillus_toebii_MAG_01__testmultiplegenomes.RAST.CDS.738 or Parageobacillus_toebii_MAG_01__testmultiplegenomes.RAST.CDS.2183.
- 4 H+ + UroporphyrinogenIII → 4 CO2 + CoproporphyrinogenIII in the cytosol_0. Uroporphyrinogen-III carboxy-lyase (EC 4.1.1.37), encoded by Parageobacillus_toebii_MAG_01__testmultiplegenomes.RAST.CDS.1391.
- 2 S-Adenosyl-L-methionine + UroporphyrinogenIII → Precorrin 2 + H+ + 2 S-Adenosyl-homocysteine in the cytosol_0. S-Adenosyl-L-methionine:uroporphyrin-III C-methyltransferase (EC 2.1.1.107), encoded by unknown gene.
- NAD + Precorrin 2 ⇌ NADH + 2 H+ + Sirohydrochlorin in the cytosol_0. S-Adenosyl-L-methionine:uroporphyrin-III C-methyltransferase (EC 1.3.1.76), encoded by Parageobacillus_toebii_MAG_01__testmultiplegenomes.RAST.CDS.1417.
- Sirohydrochlorin + Fe2+ → Siroheme + 2 H+ in the cytosol_0. S-Adenosyl-L-methionine:uroporphyrin-III C-methyltransferase (EC 4.99.1.4), encoded by unknown gene.
- ATP + Cobinamide + H+ → Adenosyl cobinamide + Triphosphate in the cytosol_0. ATP:cobinamide Cobeta-adenosyltransferase (EC 2.5.1.17), encoded by unknown gene.
- Dimethylbenzimidazole + Nicotinate ribonucleotide → H+ + Niacin + alpha-Ribazole 5'-phosphate in the cytosol_0. Nicotinate nucleotide dimethylbenzimidazole phospho D ribosyltransferase (EC 2.4.2.21), encoded by unknown gene.
- alpha-Ribazole 5'-phosphate + H2O → alpha-Ribazole + Phosphate in the cytosol_0. alpha-ribazole 5-phosphate phosphatase (EC 3.1.3.73), encoded by unknown gene.